AGORA2 Escherichia coli 4 0967: Sphingolipid metabolism
Organism: Escherichia coli 4 0967
10 reactions and 6 genes.

1. N-Acetyl-D-galactosaminyl-(N-acetylneuraminyl)-D-galactosyl-D-glucosylceramide Hydrolase (AGAGGCERH)
   N-Acetyl-D-galactosaminyl-1,4-beta-N-acetylneuraminyl-2,3-alpha-D- galactosyl-1,4-beta-D-glucosylceramide + Water <-> N-acetylneuraminate + GA2  (cytosol)
   Genes: WP_000871517.1

2. (N-Acetylneuraminyl)-D-galactosyl-D-glucosylceramide hydrolase (DGALGCH)
   beta-D-Galactosyl-1,4-beta-D-glucosylceramide + N-acetylneuraminate <-> alpha-N-acetylneuraminosyl-(2->3)-beta-D-galactosyl-(1->4)-beta-D-glucosylceramide(1-) + Water  (cytosol)
   Genes: WP_000871517.1

3. beta-D-Galactosyl-1,4-beta-D-glucosylceramide galactohydrolase (BGBGCGH)
   beta-D-Galactosyl-1,4-beta-D-glucosylceramide + Water <-> D-Galactose + D-glucosyl-N-acylsphingosine  (cytosol)
   Genes: EC40967_RS21820

4. beta-D-Galactosyl-1,4-beta-D-glucosylceramide galactohydrolase (BGSLGCGH)
   beta-D-Galactosyl-1,4-beta-D-glucosylceramide + Water <-> beta D-Galactose + D-glucosyl-N-acylsphingosine  (cytosol)
   Genes: EC40967_RS21820

5. Sialidase, Cytosol (Neu2) (NEU21)
   N-acetylneuraminosyl-D-galactosyl-N-acetyl-D-galactosaminyl-(N-acetylneuraminosyl)-D-galactosyl-D-glucosylceramide dianion + Water -> N-acetylneuraminate + ganglioside GM1  (cytosol)
   Genes: WP_000871517.1

6. Serine C-Palmitoyltransferase (SERPT), EC 2.3.1.50
   proton + Palmitoyl-CoA (n-C16:0CoA) + L-serine -> (2S)-1-hydroxy-3-oxooctadecan-2-aminium + Carbon dioxide + Coenzyme A  (cytosol)
   Genes: WP_000184821.1
   KEGG R01281; MetaNetX MNXR104347

7. S-Adenosyl-L-Methionine:Methylethanolamine Phosphate N-Methyltransferase (r0788), EC 2.1.1.103
   N-methylethanolaminium phosphate(1-) + S-Adenosyl-L-methionine <-> Phosphodimethylethanolamine + S-Adenosyl-L-homocysteine + 2 proton  (cytosol)
   Genes: WP_000139030.1
   KEGG R06868; MetaNetX MNXR105385

8. S-Adenosyl-L-Methionine:Phosphodimethylethanolamine N-Methyltransferase (r0789), EC 2.1.1.103
   Phosphodimethylethanolamine + S-Adenosyl-L-methionine <-> S-Adenosyl-L-homocysteine + choline phosphate(1-)  (cytosol)
   Genes: WP_000139030.1
   KEGG R06869; MetaNetX MNXR105386

9. Sphingomyelin Phosphodiesterase (HMR_0795), EC 3.1.4.12
   Water + sphingomyelin betaine -> choline phosphate(1-) + N-acylsphingosine + proton  (cytosol)
   Genes: EC40967_RS18610

10. Sphingomyelin Synthase (Homo Sapiens) (SMS)
   N-acylsphingosine + Phosphatidylcholine -> diglyceride + sphingomyelin betaine  (cytosol)
   Genes: WP_000461661.1
   MetaNetX MNXR104453

Genes: WP_000871517.1, EC40967_RS21820, EC40967_RS18610, WP_000184821.1, WP_000461661.1, WP_000139030.1